AGORA2 Neisseria mucosa ATCC 25996: Glutathione metabolism
Organism: Neisseria mucosa ATCC 25996
5 reactions and 5 genes.
Reactions are grouped by the subsystem they have in other AGORA2 strains.

- L-3-Cyanoalanine + L-glutamate + H+ <=> gamma-Glutamyl-beta-cyanoalanine + H2O in the cytoplasm. (5-Glutamyl)-peptide:amino-acid 5-glutamyltransferase (EC 2.3.2.2), encoded by g.2185.peg.837.
- L-3-Cyanoalanine + L-glutamate + 2 H+ => gamma-Glutamyl-3-aminopropiononitrile + CO2 + H2O in the cytoplasm. (5-Glutamyl)-peptide:amino-acid 5-glutamyltransferase (EC 2.3.2.2), encoded by g.2185.peg.837.
- L-cysteinylglycine + H2O => L-cysteine + Glycine in the cytoplasm. Alanyl Aminopeptidase (Cys-Gly) (EC 3.4.11.1, 3.4.11.2, 3.4.11.23, 3.4.13.-, 3.4.13.18), encoded by g.2185.peg.1855 or g.2185.peg.154 or g.2185.peg.2163.
- ATP + gamma-L-Glutamyl-L-cysteine + Glycine => ADP + Reduced glutathione + H+ + phosphate in the cytoplasm. Glutathione Synthetase (EC 6.3.2.3), encoded by g.2185.peg.1505.
- L-cysteinylglycine + L-glutamate => Reduced glutathione + H2O in the cytoplasm. Gamma-glutamyltransferase (EC 2.3.2.2), encoded by g.2185.peg.837.